cholesterol degradation to androstenedione I (cholesterol oxidase) in an organism or community that the file does not name
Subsystem of SRR22360828_bin.6 (ParkinsonLab/Chicken_microbiome), a genome-scale metabolic model of an organism or community that the file does not name. It holds 20 reactions and 3 genes.

1. Succinyl-CoA:acetyl-CoA C-acyltransferase (rxn00598_c0), EC 2.3.1.9, 2.3.1.16
   CoA + 3-Oxoadipyl-CoA -> Acetyl-CoA + Succinyl-CoA  (cytosol)
   Genes: k141_37935_1265_81
   KEGG R00829; MetaNetX MNXR94967

2. acetyl-CoA:propanoyl-CoA 2-C-acetyltransferase (rxn00676_c0), EC 2.3.1.9, 2.3.1.16
   Acetyl-CoA + Propionyl-CoA <-> CoA + 2-Methylacetoacetyl-CoA  (cytosol)
   Genes: k141_37935_1265_78
   KEGG R00927; MetaNetX MNXR95195

3. butanoyl-CoA:acetyl-CoA C-butanoyltransferase (rxn00874_c0), EC 2.3.1.9, 2.3.1.16
   Acetyl-CoA + Butyryl-CoA <-> CoA + 3-Oxohexanoyl-CoA  (cytosol)
   Genes: k141_37935_1265_78
   KEGG R01177; MetaNetX MNXR95196

4. Octanoyl-CoA:acetyl-CoA C-acyltransferase (rxn02680_c0), EC 2.3.1.9, 2.3.1.16
   Acetyl-CoA + Octanoyl-CoA <-> CoA + 3-Oxodecanoyl-CoA  (cytosol)
   Genes: k141_37935_1265_78
   KEGG R03778; MetaNetX MNXR95198

5. myristoyl-CoA:acetylCoA C-myristoyltransferase (rxn02804_c0), EC 2.3.1.9, 2.3.1.16
   Acetyl-CoA + Myristoyl-CoA <-> CoA + 3-Oxopalmitoyl-CoA  (cytosol)
   Genes: k141_37935_1265_78
   KEGG R03991; MetaNetX MNXR95203

6. Decanoyl-CoA:acetyl-CoA C-acyltransferase (rxn03243_c0), EC 2.3.1.9, 2.3.1.16
   Acetyl-CoA + Decanoyl-CoA <-> CoA + 3-Oxododecanoyl-CoA  (cytosol)
   Genes: k141_37935_1265_78
   KEGG R04742; MetaNetX MNXR95200

7. Hexanoyl-CoA:acetyl-CoA C-acyltransferase (rxn03248_c0), EC 2.3.1.9, 2.3.1.16
   Acetyl-CoA + Hexanoyl-CoA <-> CoA + 3-Oxooctanoyl-CoA  (cytosol)
   Genes: k141_37935_1265_78
   KEGG R04747; MetaNetX MNXR109092

8. rxn03796 (rxn03796_c0), EC 2.3.1.9, 2.3.1.16
   CoA + Benzoyl acetyl-CoA <-> H+ + Acetyl-CoA + Benzoyl-CoA  (cytosol)
   Genes: k141_37935_1265_78
   KEGG R05506; MetaNetX MNXR109642

9. Acyl-CoA:acetyl-CoA C-acyltransferase (rxn05831_c0), EC 2.3.1.9, 2.3.1.16
   Acetyl-CoA + Acyl-CoA <-> CoA + 3-Oxoacyl-CoA  (cytosol)
   Genes: k141_37935_1265_78
   KEGG R00391; MetaNetX MNXR100928

10. Lauroyl-CoA:acetyl-CoA C-acyltransferase (rxn06510_c0), EC 2.3.1.9, 2.3.1.16
   Acetyl-CoA + Lauroyl-CoA <-> CoA + 3-Oxotetradecanoyl-CoA  (cytosol)
   Genes: k141_37935_1265_78
   KEGG R03858; MetaNetX MNXR95201

11. rxn07681 (rxn07681_c0), EC 2.3.1.9, 2.3.1.16
   Acetyl-CoA + OPC6-CoA <-> CoA + 3-Oxo-OPC8-CoA  (cytosol)
   Genes: k141_37935_1265_78
   KEGG R07891; MetaNetX MNXR111474

12. rxn07685 (rxn07685_c0), EC 2.3.1.9, 2.3.1.16
   Acetyl-CoA + OPC4-CoA <-> CoA + 3-Oxo-OPC6-CoA  (cytosol)
   Genes: k141_37935_1265_78
   KEGG R07895; MetaNetX MNXR111478

13. rxn07689 (rxn07689_c0), EC 2.3.1.9, 2.3.1.16
   Acetyl-CoA + (+)-7-Isojasmonic acid CoA <-> CoA + 3-Oxo-OPC4-CoA  (cytosol)
   Genes: k141_37935_1265_78
   KEGG R07899; MetaNetX MNXR111482

14. rxn07727 (rxn07727_c0), EC 2.3.1.9, 2.3.1.16
   Acetyl-CoA + (4Z,7Z,10Z,13Z,16Z,19Z)-Docosahexaenoyl-CoA <-> CoA + (6Z,9Z,12Z,15Z,18Z,21Z)-3-Oxotetracosahexa-6,9,12,15,18,21-enoyl-CoA  (cytosol)
   Genes: k141_37935_1265_78
   KEGG R07937; MetaNetX MNXR111520

15. rxn07743 (rxn07743_c0), EC 2.3.1.9, 2.3.1.16
   Acetyl-CoA + (4Z,7Z,10Z,13Z,16Z)-Docosapentaenoyl-CoA <-> CoA + (6Z,9Z,12Z,15Z,18Z)-3-Oxotetracosapenta-6,9,12,15,18-enoyl-CoA  (cytosol)
   Genes: k141_37935_1265_78
   KEGG R07953; MetaNetX MNXR111536

16. 7-methyl-3-oxo-6-octenoyl-CoA:acetyl-CoA C-acyltransferase (rxn07880_c0), EC 2.3.1.9, 2.3.1.16
   CoA + 7-Methyl-3-oxo-6-octenoyl-CoA <-> Acetyl-CoA + 5-Methylhex-4-enoyl-CoA  (cytosol)
   Genes: k141_37935_1265_78
   KEGG R08091; MetaNetX MNXR111670

17. 3-methylcrotonyl-CoA:acetyl-CoA C-acyltransferase (rxn07884_c0), EC 2.3.1.9, 2.3.1.16
   CoA + 5-Methyl-3-oxo-4-hexenoyl-CoA <-> H+ + Acetyl-CoA + Dimethylacryloyl-CoA  (cytosol)
   Genes: k141_37935_1265_78
   KEGG R08095; MetaNetX MNXR111674

18. acetyl-CoA C-acyltransferase, putative / 3-ketoacyl-CoA thiolase, putative (rxn03288_c0), EC 2.3.1.9, 2.3.1.16
   CoA + 3alpha,7alpha-Dihydroxy-5beta-24-oxocholestanoyl-CoA -> Propionyl-CoA + Chenodeoxyglycocholoyl-CoA  (cytosol)
   Genes: k141_37935_1265_78

19. (S)-3-hydroxyacyl-CoA:NAD+ oxidoreductase (rxn04750_c0), EC 1.1.1.157
   H+ + NADH + 3-Oxoadipyl-CoA -> NAD + (3S)-3-Hydroxyadipyl-CoA  (cytosol)
   Genes: k141_72693_671_3
   KEGG R06941; MetaNetX MNXR100555

20. 3-ketoacyl-CoA thiolase (rxn08767_c0), EC 2.3.1.9, 2.3.1.16
   CoA + 3-Oxostearoyl-CoA -> H+ + Acetyl-CoA + Palmitoyl-CoA  (cytosol)
   Genes: k141_37935_1265_78